Fructose and mannose metabolism in Staphylococcus aureus M1531
Subsystem of AGORA2 Staphylococcus aureus M1531, a genome-scale metabolic model of Staphylococcus aureus M1531, version 2.01. It holds 6 reactions and 6 genes.

1. D-Fructose 1-Phosphate D-Glyceraldehyde-3-Phosphate-Lyase (FBA2), EC 4.1.2.13
   D-Fructose 1-phosphate <-> Dihydroxyacetone phosphate + D-Glyceraldehyde  (cytosol)
   Genes: UEG_RS13470
   Rhea 30854; KEGG R02568; MetaNetX MNXR99460

2. Hexokinase (D-Mannose:ATP) (HEX4), EC 2.7.1.1, 2.7.1.7
   ATP + D-Mannose -> ADP + H+ + D-Mannose 6-phosphate  (cytosol)
   Rhea 11031; KEGG R01326; MetaNetX MNXR95795

3. Mannose-6-Phosphate Isomerase (MAN6PI), EC 5.3.1.8
   D-Mannose 6-phosphate <-> D-Fructose 6-phosphate  (cytosol)
   Genes: UEG_RS16010 or UEG_RS13560
   KEGG R01819; MetaNetX MNXR101382

4. mannitol-1-phosphate 5-dehydrogenase (M1PD), EC 1.1.1.17
   D-Mannitol 1-phosphate + NAD+ <-> D-Fructose 6-phosphate + H+ + NADH  (cytosol)
   Genes: UEG_RS13615
   MetaNetX MNXR83262

5. Phosphomannomutase (PMANM), EC 5.4.2.8
   D-Mannose 1-phosphate <-> D-Mannose 6-phosphate  (cytosol)
   Genes: UEG_RS15255
   Rhea 11143; KEGG R01818; MetaNetX MNXR101729

6. Hexokinase (D-Fructose:ATP) (HEX7), EC 2.7.1.1, 2.7.1.4
   ATP + D-Fructose -> ADP + D-Fructose 6-phosphate + H+  (cytosol)
   Genes: UEG_RS13040
   KEGG R00867; MetaNetX MNXR100614